Phenazine biosynthesis - Limnohabitans sp. DCL3
KEGG pathway lik00405
Organism: Limnohabitans sp. DCL3 (Prokaryotes > Bacteria > Betaproteobacteria > Limnohabitans)
Derived from the reference map by orthology, which does not show that the pathway is active here.
Only part of this genome's gene assignments is listed here.
Class: Metabolism > Biosynthesis of other secondary metabolites

Reactions:
- Chorismate => Anthranilate. Chorismate + L-Glutamine <=> Anthranilate + Pyruvate + L-Glutamate (R00986, EC 4.1.3.27). Catalysed by anthranilate synthase component I: trpE (ACHEXK_13405).
